iJN678_acetate (SBGlab/PROMICON): Inorganic Ion Transport and Metabolism
Organism: an organism or community that the file does not name
15 reactions and 48 genes.
The model file names no subsystems; reactions are grouped by the subsystem or pathway that their identifiers have in BiGG, VMH, KEGG or MetaCyc, so a group may be only a fragment of its pathway.

- O2 [periplasm] <-> O2 [cytosol]. O2 transport via diffusion (periplasm), no gene assigned.
- H+ [periplasm] + Potassium [periplasm] -> H+ [cytosol] + Potassium [cytosol]. Potassium transport in via proton symport (periplasm), encoded by SGL_RS16795 and SGL_RS09315 and SGL_RS13035.
- H2O [cytosol] + ATP [cytosol] + Sulfate [periplasm] -> ADP [cytosol] + H+ [cytosol] + Phosphate [cytosol] + Sulfate [cytosol]. Sulfate transport via ABC system (periplasm) (EC 3.6.3.25), encoded by SGL_RS17140 and SGL_RS17150 and SGL_RS17155 and SGL_RS17160.
- H+ [periplasm] + Calcium [cytosol] -> H+ [cytosol] + Calcium [periplasm]. Calcium (Ca+2) transport out via proton antiport (periplasm), encoded by SGL_RS10015.
- H2O [cytosol] + ATP [cytosol] + Molybdate [periplasm] -> ADP [cytosol] + H+ [cytosol] + Phosphate [cytosol] + Molybdate [cytosol]. Molybdate transport via ABC system (periplasm) (EC 3.6.3.29), encoded by SGL_RS16435 and SGL_RS16430.
- H2O [cytosol] + ATP [cytosol] + Fe2+ [periplasm] -> ADP [cytosol] + H+ [cytosol] + Phosphate [cytosol] + Fe2+ [cytosol]. Iron (II) transport via ABC system (periplasm), encoded by SGL_RS05125.
- H2O [cytosol] + ATP [cytosol] + Iron (Fe3+) [periplasm] -> ADP [cytosol] + H+ [cytosol] + Phosphate [cytosol] + Iron (Fe3+) [cytosol]. Iron (III) transport via ABC system (periplasm to cytoplasm) (EC 3.6.3.30), encoded by (SGL_RS09045 and SGL_RS09040 and SGL_RS09035 and SGL_RS10355) or (SGL_RS03245 and SGL_RS15495 and SGL_RS12585 and SGL_RS10355).
- H+ [periplasm] + Sodium [cytosol] <-> H+ [cytosol] + Sodium [periplasm]. Sodium transport out via proton antiport (cytoplasm to periplasm), encoded by SGL_RS08850 or SGL_RS11825 or SGL_RS04015 or SGL_RS14155 or SGL_RS14400 or SGL_RS14920.
- H2O [cytosol] + ATP [cytosol] + Magnesium [periplasm] -> ADP [cytosol] + H+ [cytosol] + Phosphate [cytosol] + Magnesium [cytosol]. Magnesium (Mg+2) ABC transporter (ubtake, periplasm) (EC 3.6.3.2), encoded by SGL_RS13435 and SGL_RS06105.
- H2O [cytosol] + ATP [cytosol] + Nickel [periplasm] -> ADP [cytosol] + H+ [cytosol] + Phosphate [cytosol] + Nickel [cytosol]. Nickel transport via ABC system (uptake, periplasm) (EC 3.6.3.24), encoded by SGL_RS14435 and SGL_RS14430 and SGL_RS14425 and SGL_RS10365 and SGL_RS08060 and SGL_RS13290.
- H2O [cytosol] + ATP [cytosol] + Phosphate [periplasm] -> ADP [cytosol] + H+ [cytosol] + 2 Phosphate [cytosol]. Phosphate transport via ABC system (uptake, periplasm) (EC 3.6.3.27), encoded by (SGL_RS15060 and SGL_RS14205 and SGL_RS14200 and SGL_RS14195 and SGL_RS14190 and SGL_RS14185 and SGL_RS14180) or (SGL_RS08390 and SGL_RS08395 and SGL_RS08400 and SGL_RS08405).
- H2O [cytosol] + ATP [cytosol] + Zinc [cytosol] -> ADP [cytosol] + H+ [cytosol] + Phosphate [cytosol] + Zinc [periplasm]. Zinc (Zn+2) ABC transporter, efflux (periplasm) (EC 3.6.3.5), encoded by SGL_RS16100 or SGL_RS16085.
- H2O [cytosol] + ATP [cytosol] + Zinc [periplasm] -> ADP [cytosol] + H+ [cytosol] + Phosphate [cytosol] + Zinc [cytosol]. Zinc (Zn+2) transport via ABC system (periplasm) (EC 3.6.3.5), encoded by SGL_RS04620 and SGL_RS04625 and SGL_RS04630.
- H2O [cytosol] + ATP [cytosol] + Co2+ [cytosol] -> ADP [cytosol] + H+ [cytosol] + Phosphate [cytosol] + Co2+ [periplasm]. Cobalt (Co+2) ABC transporter (periplasm), encoded by (SGL_RS14435 and SGL_RS14430 and SGL_RS14425 and SGL_RS10365 and SGL_RS08060 and SGL_RS13290) or SGL_RS16085.
- H2O [cytosol] + ATP [cytosol] + Co2+ [periplasm] -> ADP [cytosol] + H+ [cytosol] + Phosphate [cytosol] + Co2+ [cytosol]. Cobalt II transport via ABC system periplasm I, encoded by SGL_RS14435 and SGL_RS14430 and SGL_RS14425 and SGL_RS10365 and SGL_RS08060 and SGL_RS13290.

Genes: SGL_RS16795, SGL_RS09315, SGL_RS13035, SGL_RS17140, SGL_RS17150, SGL_RS17155, SGL_RS17160, SGL_RS16100, SGL_RS16085, SGL_RS14435, SGL_RS14430, SGL_RS14425, SGL_RS10365, SGL_RS08060, SGL_RS13290, SGL_RS10015, SGL_RS16435, SGL_RS16430, SGL_RS05125, SGL_RS09045, SGL_RS09040, SGL_RS09035, SGL_RS10355, SGL_RS03245, SGL_RS15495, SGL_RS12585, SGL_RS08850, SGL_RS11825, SGL_RS04015, SGL_RS14155, SGL_RS14400, SGL_RS14920, SGL_RS13435, SGL_RS06105, SGL_RS04620, SGL_RS04625, SGL_RS04630, SGL_RS15060, SGL_RS14205, SGL_RS14200, SGL_RS14195, SGL_RS14190, SGL_RS14185, SGL_RS14180, SGL_RS08390, SGL_RS08395, SGL_RS08400, SGL_RS08405